AGORA 1.03 Parabacteroides sp. D13: ROS detoxification
Organism: Parabacteroides sp. D13
3 reactions and 8 genes.

- 2 H+ + 2 superoxide => Hydrogen peroxide + O2 in the cytosol. Superoxide Dismutase (EC 1.15.1.1), encoded by 563193.3.peg.1930.
- Hydrogen peroxide + Reduced thioredoxin => 2 H2O + Oxidized thioredoxin in the cytosol. hydrogen peroxide reductase (thioredoxin) (EC 1.11.1.15, 1.11.1.16), encoded by 563193.3.peg.1176 or 563193.3.peg.1434 or 563193.3.peg.2557 or 563193.3.peg.317 or 563193.3.peg.3196 or 563193.3.peg.3253.
- 2 Hydrogen peroxide => 2 H2O + O2 in the cytosol. Hydrogen-Peroxide:Hydrogen-Peroxide Oxidoreductase Ec:1.11.1.6, encoded by 563193.3.peg.1147.

Genes: 563193.3.peg.1930, 563193.3.peg.1176, 563193.3.peg.1434, 563193.3.peg.2557, 563193.3.peg.317, 563193.3.peg.3196, 563193.3.peg.3253, 563193.3.peg.1147